BO (cumbof/muODE): L-tyrosine biosynthesis I
Organism: an organism or community that the file does not name
14 reactions and 4 genes.

1. Chorismate pyruvatemutase (rxn01256_c0), EC 5.4.99.5
   Chorismate → Prephenate  (cytosol)
   Genes: CP012938_1_3977

2. Prephenate:NAD+ oxidoreductase(decarboxylating) (rxn01268_c0), EC 1.3.1.12
   NAD + Prephenate → CO2 + NADH + p-hydroxyphenylpyruvate  (cytosol)
   Genes: CP012938_1_3977

3. L-Tyrosine:2-oxoglutarate aminotransferase (rxn00527_c0), EC 2.6.1.1, 2.6.1.57, 2.6.1.27
   2-Oxoglutarate + L-Tyrosine ⇌ L-Glutamate + p-hydroxyphenylpyruvate  (cytosol)
   Genes: CP012938_1_2358 or CP012938_1_3763 or CP012938_1_896

4. L-Aspartate:2-oxoglutarate aminotransferase (rxn00260_c0), EC 2.6.1.1, 2.6.1.57, 2.6.1.27
   2-Oxoglutarate + L-Aspartate ⇌ L-Glutamate + Oxaloacetate  (cytosol)
   Genes: CP012938_1_2358 or CP012938_1_3763 or CP012938_1_896

5. L-Tryptophan:2-oxoglutarate aminotransferase (rxn00483_c0), EC 2.6.1.1, 2.6.1.57, 2.6.1.27
   2-Oxoglutarate + L-Tryptophan ⇌ L-Glutamate + Indolepyruvate  (cytosol)
   Genes: CP012938_1_2358 or CP012938_1_3763 or CP012938_1_896

6. L-Phenylalanine:2-oxoglutarate aminotransferase (rxn00493_c0), EC 2.6.1.1, 2.6.1.57, 2.6.1.27
   2-Oxoglutarate + L-Phenylalanine ⇌ L-Glutamate + Phenylpyruvate  (cytosol)
   Genes: CP012938_1_2358 or CP012938_1_3763 or CP012938_1_896

7. L-Cysteine:2-oxoglutarate aminotransferase (rxn00647_c0), EC 2.6.1.1, 2.6.1.57, 2.6.1.27
   2-Oxoglutarate + L-Cysteine ⇌ L-Glutamate + Mercaptopyruvate  (cytosol)
   Genes: CP012938_1_2358 or CP012938_1_3763 or CP012938_1_896

8. L-Cysteate:2-oxoglutarate aminotransferase (rxn01757_c0), EC 2.6.1.1, 2.6.1.57, 2.6.1.27
   2-Oxoglutarate + L-Cysteate ⇌ L-Glutamate + 3-Sulfopyruvate  (cytosol)
   Genes: CP012938_1_2358 or CP012938_1_3763 or CP012938_1_896

9. 3-Sulfino-L-alanine:2-oxoglutarate aminotransferase (rxn01906_c0), EC 2.6.1.1, 2.6.1.57, 2.6.1.27
   2-Oxoglutarate + 3-Sulfinoalanine ⇌ L-Glutamate + 3-Sulfinopyruvate  (cytosol)
   Genes: CP012938_1_2358 or CP012938_1_3763 or CP012938_1_896

10. 5-Hydroxy-L-tryptophan:2-oxoglutarate aminotransferase (rxn01947_c0), EC 2.6.1.1, 2.6.1.57, 2.6.1.27
   2-Oxoglutarate + 5-Hydroxy-L-tryptophan ⇌ L-Glutamate + 5-Hydroxyindolepyruvate  (cytosol)
   Genes: CP012938_1_2358 or CP012938_1_3763 or CP012938_1_896

11. 2-keto-4-methylthiobutyrate transamination (rxn05108_c0), EC 2.6.1.1, 2.6.1.57, 2.6.1.27
   L-Glutamate + 4-methylthio 2-oxobutyrate ⇌ 2-Oxoglutarate + L-Methionine  (cytosol)
   Genes: CP012938_1_2358 or CP012938_1_3763 or CP012938_1_896

12. L-erythro-4-Hydroxyglutamate:2-oxoglutarate aminotransferase (rxn15507_c0), EC 2.6.1.1, 2.6.1.57, 2.6.1.27
   2-Oxoglutarate + (2S,4R)-2-amino-4-hydroxypentanedioate ⇌ L-Glutamate + (2R)-2-hydroxy-4-oxopentanedioate  (cytosol)
   Genes: CP012938_1_2358 or CP012938_1_3763 or CP012938_1_896

13. methionine aminotransferase (rxn11208_c0), EC 2.6.1.1, 2.6.1.57, 2.6.1.5, 2.6.1.27
   L-Tyrosine + 4-methylthio 2-oxobutyrate ⇌ L-Methionine + p-hydroxyphenylpyruvate  (cytosol)
   Genes: CP012938_1_2358 or CP012938_1_3763 or CP012938_1_896

14. L-arogenate:2-oxoglutarate aminotransferase (rxn01270_c0), EC 2.6.1.1, 2.6.1.57, 2.6.1.27
   Oxaloacetate + Pretyrosine ⇌ L-Aspartate + Prephenate  (cytosol)
   Genes: CP012938_1_2358 or CP012938_1_3763 or CP012938_1_896